Terpenoid backbone biosynthesis in an organism or community that the file does not name
Subsystem of ixeh674 (xw685813-arch/ecixeh674), a genome-scale metabolic model of an organism or community that the file does not name. It holds 10 reactions and 7 genes.
The model file names no subsystems; reactions are grouped by the subsystem or pathway that their identifiers have in BiGG, VMH, KEGG or MetaCyc, so a group may be only a fragment of its pathway.

1. 1-Deoxy-D-xylulose-5-phosphate isomeroreductase, EC 1.1.1.267
   NADP + 2-C-methyl-D-erythritol4-phosphate ⇌ NADPH + H+ + 1-deoxy-D-xylulose5-phosphate  (cytosol)
   Genes: Ethha_1619

2. 1-hydroxy-2-methyl-2-(E)-butenyl 4-diphosphate reductase (dmpp), EC 1.17.1.2
   NADH + H+ + 1-Hydroxy-2-methyl-2-butenyl 4-diphosphate → H2O + NAD + DMAPP  (cytosol)
   Genes: Ethha_1458

3. Dimethylallyl-diphosphate:isopentenyl-diphosphate, EC 2.5.1.1
   Isopentenyldiphosphate + DMAPP → PPi + H+ + Geranyldiphosphate  (cytosol)
   Genes: Ethha_1212

4. Geranyl-diphosphate:isopentenyl-diphosphate geranyltrans-transferase, EC 2.5.1.10
   Isopentenyldiphosphate + Geranyldiphosphate → PPi + H+ + Farnesyldiphosphate  (cytosol)
   Genes: Ethha_1212

5. (2E,6E)-farnesyl-diphosphate:isopentenyl-diphosphate farnesyltranstransferase (adding 4 isopentenyl units), EC 2.5.1.30
   4 Isopentenyldiphosphate + Farnesyldiphosphate → 4 PPi + 4 H+ + all-trans-Heptaprenyl diphosphate  (cytosol)
   Genes: Ethha_0326

6. CTP: 2-C-Methyl-D-erythritol 4-phosphate cytidylyltransferase, EC 2.7.7.60
   CTP + 2-C-methyl-D-erythritol4-phosphate → PPi + 4--cytidine5-diphospho-2-C-methyl-D-erythritol  (cytosol)
   Genes: Ethha_1330

7. ATP:4-(Cytidine 5'-diphospho)-2-C-methyl-D-erythritol 2-phosphotransferase, EC 2.7.1.148
   ATP + 4--cytidine5-diphospho-2-C-methyl-D-erythritol → ADP + H+ + 2-phospho-4--cytidine5-diphospho-2-C-methyl-D-erythritol  (cytosol)
   Genes: Ethha_1330

8. 2-Phospho-4-(cytidine 5'-diphospho)-2-C-methyl-D-erythritol CMP-lyase (cyclizing), EC 4.6.1.12
   2-phospho-4--cytidine5-diphospho-2-C-methyl-D-erythritol ⇌ CMP + 2-C-methyl-D-erythritol2-4-cyclodiphosphate  (cytosol)
   Genes: Ethha_1331

9. isopentenyl-diphosphate:NAD(P)+ oxidoreductase, EC 1.17.1.2
   NADPH + H+ + 1-Hydroxy-2-methyl-2-butenyl 4-diphosphate → H2O + NADP + Isopentenyldiphosphate  (cytosol)
   Genes: Ethha_1458

10. (2E,6E)-farnesyl-diphosphate:isopentenyl-diphosphate cistransferase (adding 8 isopentenyl units), EC 2.5.1.31
   7 Isopentenyldiphosphate + trans,trans,cis-Geranylgeranyl diphosphate → 7 PPi + 7 H+ + Bactoprenyl diphosphate  (cytosol)
   Genes: Ethha_1621